O_786 (SysBioChalmers/EnzymeConstrained_humanModels): Chondroitin / heparan sulfate biosynthesis
Organism: Homo sapiens
40 reactions and 25 genes.

- [protein]-L-serine + UDP-xylose → H+ + UDP + Xyl-L-Ser-[protein] in the endoplasmic reticulum. HMR_7200 (EC 2.4.2.26), encoded by XYLT2.
- UDP-galactose + Xyl-L-Ser-[protein] → Gal-Xyl-L-Ser-[protein] + H+ + UDP in the Golgi apparatus. HMR_7202 (EC 2.4.1.133), encoded by B4GALT7.
- Gal-Xyl-L-Ser-[protein] + UDP-galactose → Gal2-Xyl-L-Ser-[protein] + H+ + UDP in the Golgi apparatus. HMR_7203 (EC 2.4.1.134), encoded by B3GALT6.
- Gal2-Xyl-L-Ser-[protein] + UDP-glucuronate → 3-beta-D-glucuronosyl-3-beta-D-galactosyl-4-beta-D-galactosyl-O-beta-D-xylosylprotein + H+ + UDP in the Golgi apparatus. HMR_7205 (EC 2.4.1.135), encoded by B3GAT3.
- 3-beta-D-glucuronosyl-3-beta-D-galactosyl-4-beta-D-galactosyl-O-beta-D-xylosylprotein + UDP-N-acetyl-D-galactosamine → chondroitin sulfate precursor (GalNAc-GlcA-(Gal)2-Xyl-L-Ser (protein)) + H+ + UDP in the Golgi apparatus. HMR_7206 (EC 2.4.1.174), encoded by CSGALNACT2.
- chondroitin sulfate precursor (GalNAc-GlcA-(Gal)2-Xyl-L-Ser (protein)) + 2 PAPS → chondroitin sulfate A (GalNAc4S-GlcA), B (IdoA2S-GalNAc4S), and E (GalNAc4,6diS-GlcA), precursor 1 + 2 H+ + 2 PAP in the Golgi apparatus. HMR_7491 (EC 2.8.2.5, 2.8.2.35), encoded by CHST12 or CHST14 or CHST11.
- chondroitin sulfate A (GalNAc4S-GlcA), B (IdoA2S-GalNAc4S), and E (GalNAc4,6diS-GlcA), precursor 1 + 2 PAPS → chondroitin sulfate E (GalNAc4,6diS-GlcA), precursor 2 + 2 H+ + 2 PAP in the Golgi apparatus. HMR_7492 (EC 2.8.2.17), encoded by CHST7.
- chondroitin sulfate E (GalNAc4,6diS-GlcA), precursor 2 + UDP-glucuronate → chondroitin sulfate E (GalNAc4,6diS-GlcA), precursor 3 + H+ + UDP in the Golgi apparatus. HMR_7493 (EC 2.4.1.175, 2.4.1.226), encoded by CHPF2 or CHPF or CHSY1.
- chondroitin sulfate E (GalNAc4,6diS-GlcA), precursor 3 + UDP-N-acetylglucosamine → chondroitin sulfate E (GalNAc4,6diS-GlcA), precursor 4 + H+ + UDP in the Golgi apparatus. HMR_7494 (EC 2.4.1.226), encoded by CHPF or CHSY1 or CSGALNACT2.
- chondroitin sulfate E (GalNAc4,6diS-GlcA), precursor 4 + PAPS → chondroitin sulfate E (GalNAc4,6diS-GlcA), precursor 5a + H+ + PAP in the Golgi apparatus. HMR_7551, encoded by CHST12 or CHST14 or CHST11.
- chondroitin sulfate E (GalNAc4,6diS-GlcA), precursor 5a + PAPS → chondroitin sulfate E (GalNAc4,6diS-GlcA) proteoglycan + H+ + PAP in the Golgi apparatus. HMR_7553 (EC 2.8.2.17), encoded by CHST7.
- chondroitin sulfate E (GalNAc4,6diS-GlcA), precursor 4 + PAPS → chondroitin sulfate E (GalNAc4,6diS-GlcA), precursor 5b + H+ + PAP in the Golgi apparatus. HMR_7552 (EC 2.8.2.17, 2.8.2.33), encoded by CHST3 or CHST7 or CHST15.
- chondroitin sulfate A (GalNAc4S-GlcA), B (IdoA2S-GalNAc4S), and E (GalNAc4,6diS-GlcA), precursor 1 + UDP-glucuronate → chondroitin sulfate A (GalNAc4S-GlcA) and B (IdoA2S-GalNAc4S), precursor 2 + H+ + UDP in the Golgi apparatus. HMR_7495 (EC 2.4.1.175, 2.4.1.226), encoded by CHPF2 or CHPF or CHSY1.
- chondroitin sulfate A (GalNAc4S-GlcA) and B (IdoA2S-GalNAc4S), precursor 2 + UDP-N-acetylglucosamine → chondroitin sulfate A (GalNAc4S-GlcA) and B (IdoA2S-GalNAc4S), precursor 3 + H+ + UDP in the Golgi apparatus. HMR_7496 (EC 2.4.1.226), encoded by CHPF or CHSY1 or CSGALNACT2.
- chondroitin sulfate A (GalNAc4S-GlcA) and B (IdoA2S-GalNAc4S), precursor 3 → chondroitin sulfate B (IdoA2S-GalNAc4S), precursor 4 in the Golgi apparatus. HMR_7497, no gene assigned.
- chondroitin sulfate B (IdoA2S-GalNAc4S), precursor 4 + PAPS → chondroitin sulfate B (IdoA2S-GalNAc4s), precursor 5 + H+ + PAP in the Golgi apparatus. HMR_7509 (EC 2.8.2.5, 2.8.2.35), encoded by CHST12 or CHST14 or CHST11.
- chondroitin sulfate B (IdoA2S-GalNAc4s), precursor 5 + PAPS → chondroitin sulfate B - dermatan sulfate (IdoA2S-GalNAc4S) proteoglycan + H+ + PAP in the Golgi apparatus. HMR_7510 (EC 5.1.3.19, 2.8.2.-), encoded by DSE or UST.
- chondroitin sulfate A (GalNAc4S-GlcA) and B (IdoA2S-GalNAc4S), precursor 3 + PAPS → chondroitin sulfate A (GalNAc4S-GlcA) proteoglycan + H+ + PAP in the Golgi apparatus. HMR_7498, encoded by CHST12 or CHST14 or CHST11.
- chondroitin sulfate precursor (GalNAc-GlcA-(Gal)2-Xyl-L-Ser (protein)) + 2 PAPS → chondroitin sulfate C (GalNAc6S-GlcA) and D (GlcNAc6S-GlcA2S), precursor 1 + 2 H+ + 2 PAP in the Golgi apparatus. HMR_7519 (EC 2.8.2.17, 2.8.2.33), encoded by CHST3 or CHST7 or CHST15.
- chondroitin sulfate C (GalNAc6S-GlcA) and D (GlcNAc6S-GlcA2S), precursor 1 + UDP-glucuronate → chondroitin sulfate C (GalNAc6S-GlcA), precursor 2 + H+ + UDP in the Golgi apparatus. HMR_7520 (EC 2.4.1.175, 2.4.1.226), encoded by CHPF2 or CHPF or CHSY1.
- chondroitin sulfate C (GalNAc6S-GlcA), precursor 2 + UDP-N-acetylglucosamine → chondroitin sulfate C (GalNAc6S-GlcA), precursor 3 + H+ + UDP in the Golgi apparatus. HMR_7521 (EC 2.4.1.226), encoded by CHPF or CHSY1 or CSGALNACT2.
- chondroitin sulfate C (GalNAc6S-GlcA), precursor 3 + PAPS → chondroitin sulfate C (GalNAc6S-GlcA) proteoglycan + H+ + PAP in the Golgi apparatus. HMR_7522 (EC 2.8.2.17, 2.8.2.33), encoded by CHST3 or CHST7 or CHST15.
- chondroitin sulfate C (GalNAc6S-GlcA) and D (GlcNAc6S-GlcA2S), precursor 1 + PAPS → chondroitin sulfate D (GlcNAc6S-GlcA2S) precursor 2 + H+ + PAP in the Golgi apparatus. HMR_7534 (EC 2.8.2.-), encoded by UST.
- chondroitin sulfate D (GlcNAc6S-GlcA2S) precursor 2 + UDP-glucuronate → chondroitin sulfate D (GlcNAc6S-GlcA2S), precursor 3 + H+ + UDP in the Golgi apparatus. HMR_7535 (EC 2.4.1.175, 2.4.1.226), encoded by CHPF2 or CHPF or CHSY1.
- chondroitin sulfate D (GlcNAc6S-GlcA2S), precursor 3 + UDP-N-acetylglucosamine → chondroitin sulfate D (GlcNAc6S-GlcA2S), precursor 4 + H+ + UDP in the Golgi apparatus. HMR_7536 (EC 2.4.1.226), encoded by CHPF or CHSY1 or CSGALNACT2.
- chondroitin sulfate D (GlcNAc6S-GlcA2S), precursor 4 + PAPS → chondroitin sulfate D (GlcNAc6S-GlcA2S), precursor 5 + H+ + PAP in the Golgi apparatus. HMR_7537 (EC 2.8.2.17, 2.8.2.33), encoded by CHST3 or CHST7 or CHST15.
- chondroitin sulfate D (GlcNAc6S-GlcA2S), precursor 5 + PAPS → chondroitin sulfate D (GlcNAc6S-GlcA2S) proteoglycan + H+ + PAP in the Golgi apparatus. HMR_7538 (EC 2.8.2.-), encoded by UST.
- 3-beta-D-glucuronosyl-3-beta-D-galactosyl-4-beta-D-galactosyl-O-beta-D-xylosylprotein + UDP-N-acetylglucosamine → H+ + heparan sulfate, precursor 1 + UDP in the Golgi apparatus. HMR_7207 (EC 2.4.1.223), encoded by EXTL3 or EXTL2.
- heparan sulfate, precursor 1 + UDP-glucuronate → H+ + heparan sulfate, precursor 2 + UDP in the Golgi apparatus. HMR_7208 (EC 2.4.1.224, 2.4.1.225), encoded by EXT2 and EXT1.
- heparan sulfate, precursor 2 + UDP-N-acetylglucosamine → H+ + heparan sulfate, precursor 3 + UDP in the Golgi apparatus. HMR_7209 (EC 2.4.1.223, 2.4.1.224, 2.4.1.225), encoded by (EXT2 and EXT1) or EXTL3.
- heparan sulfate, precursor 3 + UDP-glucuronate → H+ + heparan sulfate, precursor 4 + UDP in the Golgi apparatus. HMR_7210 (EC 2.4.1.224, 2.4.1.225), encoded by EXT2 and EXT1.
- heparan sulfate, precursor 4 + UDP-N-acetylglucosamine → H+ + heparan sulfate, precursor 5 + UDP in the Golgi apparatus. HMR_7211 (EC 2.4.1.223, 2.4.1.224, 2.4.1.225), encoded by (EXT2 and EXT1) or EXTL3.
- heparan sulfate, precursor 5 + UDP-glucuronate → H+ + heparan sulfate, precursor 6 + UDP in the Golgi apparatus. HMR_7212 (EC 2.4.1.224, 2.4.1.225), encoded by EXT2 and EXT1.
- heparan sulfate, precursor 6 + UDP-N-acetylglucosamine → H+ + heparan sulfate, precursor 7 + UDP in the Golgi apparatus. HMR_7213 (EC 2.4.1.223, 2.4.1.224, 2.4.1.225), encoded by (EXT2 and EXT1) or EXTL3.
- heparan sulfate, precursor 7 + UDP-glucuronate → H+ + heparan sulfate, precursor 8 + UDP in the Golgi apparatus. HMR_7214 (EC 2.4.1.224, 2.4.1.225), encoded by EXT2 and EXT1.
- heparan sulfate, precursor 8 + UDP-N-acetylglucosamine → H+ + heparan sulfate, precursor 9 + UDP in the Golgi apparatus. HMR_7215 (EC 2.4.1.223, 2.4.1.224, 2.4.1.225), encoded by (EXT2 and EXT1) or EXTL3.
- 4 H2O + heparan sulfate, precursor 9 + 4 PAPS → 4 acetate + 4 H+ + heparan sulfate, precursor 10 + 4 PAP in the Golgi apparatus. HMR_7216 (EC 2.8.2.8), encoded by NDST1 or NDST2.
- heparan sulfate, precursor 10 → heparan sulfate, precursor 11 in the Golgi apparatus. HMR_7217 (EC 5.1.3.17), encoded by GLCE.
- heparan sulfate, precursor 11 + 2 PAPS → 2 H+ + heparan sulfate, precursor 12 + 2 PAP in the Golgi apparatus. HMR_7218 (EC 2.8.2.-), encoded by HS2ST1.
- heparan sulfate, precursor 12 + 3 PAPS → 3 H+ + heparan sulfate, precursor 13 + 3 PAP in the Golgi apparatus. HMR_7219 (EC 2.8.2.-), encoded by HS6ST1.

Genes: XYLT2, B4GALT7, B3GALT6, B3GAT3, CSGALNACT2, EXTL3, EXTL2, EXT2, EXT1, NDST1, NDST2, GLCE, HS2ST1, HS6ST1, CHST12, CHST14, CHST11, CHST7, CHPF2, CHPF, CHSY1, DSE, UST, CHST3, CHST15